PlantCoreMetabolism v1.3.0 (sshameer/Sorghum): C4photosyntheticcarbonassimilationcycle
Organism: Zea mays
5 reactions and 26 genes.

1. MALIC-NADP-RXN:Malate dehydrogenase (oxaloacetate decarboxylating) (NADP+) (MALIC_NADP_RXN_p), EC 1.1.1.40
   NADP + L-Malate => Pyruvate + NADPH + CARBON-DIOXIDE  (plastid)
   Genes: Zm00001d004962 or Zm00001d043601 or Zm00001d010358 or Zm00001d034292 or Zm00001d042392 or Zm00001d003090 or Zm00001d037693 or Zm00001d037961 or Zm00001d051182 or Zm00001d012764 or Zm00001d037962 or Zm00001d000316 or Zm00001d039633 or Zm00001d036873 or Zm00001d011289

2. PYRUVATEORTHOPHOSPHATE-DIKINASE-RXN:Pyruvate,phosphate dikinase (PYRUVATEORTHOPHOSPHATE_DIKINASE_RXN_p), EC 2.7.9.1
   Pyruvate + 0.9 ATP + Pi + 0.1 aATP => 1.55 H+ + 0.55 PPi + PHOSPHO-ENOL-PYRUVATE + 0.45 bPPI + AMP  (plastid)
   Genes: Zm00001d010321 or Zm00001d038163 or Zm00001d038163 or Zm00001d038161

3. MALIC-NADP-RXN:Malate dehydrogenase (oxaloacetate decarboxylating) (NADP+) (MALIC_NADP_RXN_c), EC 1.1.1.40
   L-Malate + NADP => CARBON-DIOXIDE + Pyruvate + NADPH  (cytoplasm)
   Genes: Zm00001d004962 or Zm00001d043601 or Zm00001d010358 or Zm00001d034292 or Zm00001d042392 or Zm00001d003090 or Zm00001d037693 or Zm00001d037961 or Zm00001d051182 or Zm00001d012764 or Zm00001d037962 or Zm00001d000316 or Zm00001d039633 or Zm00001d036873 or Zm00001d011289

4. PYRUVATEORTHOPHOSPHATE-DIKINASE-RXN:Pyruvate,phosphate dikinase (PYRUVATEORTHOPHOSPHATE_DIKINASE_RXN_c), EC 2.7.9.1
   Pyruvate + 0.7 Pi + 0.65 ATP + 0.35 aATP + 0.3 aPi => 0.65 PPi + 1.3 H+ + 0.35 aPPI + PHOSPHO-ENOL-PYRUVATE + AMP  (cytoplasm)
   Genes: Zm00001d010321 or Zm00001d038163 or Zm00001d038163 or Zm00001d038161

5. PEPCARBOX-RXN:Phosphoenolpyruvate carboxylase (PEPCARBOX_RXN_c), EC 4.1.1.31
   0.3 H+ + H2CO3 + PHOSPHO-ENOL-PYRUVATE => 0.3 aPi + OXALACETIC_ACID + 0.7 Pi  (cytoplasm)
   Genes: Zm00001d040129 or Zm00001d020057 or Zm00001d053453 or Zm00001d046754 or Zm00001d012702 or Zm00001d024980 or Zm00001d016166 or Zm00001d037294